De Novo Triacylglycerol Biosynthesis TG(a-21:0/14:0/a-25:0) (SMP0106713, PW107754)

Organism: Rattus norvegicus
Category: Metabolic

Summary
A triglyceride (TG, triacylglycerol, TAG, or triacylglyceride) is an ester derived from glycerol and three fatty acids. Triglycerides are the main constituents of body fat in humans and other animals, as well as vegetable fat. They are also present in the blood to enable the bidirectional transference of adipose fat and blood glucose from the liver, and are a major component of human skin oils (Wikipedia). De novo biosynthesis of triglycerides is also known as the phosphatidic acid pathway, and it is mainly associated with the liver and adipose tissue. All membrane-localized enzymes are coloured dark green in the image. First, dihydroxyacetone phosphate (or glycerone phosphate) from glycolysis is used by the cytosolic enzyme glycerol-3-phosphate dehydrogenase [NAD(+)] to synthesize sn-glycerol 3-phosphate. Second, the mitochondrial outer membrane enzyme glycerol-3-phosphate acyltransferase esterifies an acyl-group to the sn-1 position of sn-glycerol 3-phosphate to form 1-acyl-sn-glycerol 3-phosphate (lysophosphatidic acid or LPA). The next three steps are localized to the endoplasmic reticulum membrane. The enzyme 1-acyl-sn-glycerol-3-phosphate acyltransferase converts LPA into phosphatidic acid (1,2-diacyl-sn-glycerol 3-phosphate) by esterifying an acyl-group to the sn-2 position of the glycerol backbone. Next, magnesium-dependent phosphatidate phosphatase catalyzes the conversion of phosphatidic acid into diacylglycerol. Last, the enzyme diacylglycerol O-acyltransferase synthesizes triacylglycerol from diacylglycerol and a fatty acyl-CoA.

Proteins
Glycerol-3-phosphate dehydrogenase [NAD(+)] (Gpd1l, D3ZAP9); Glycerol-3-phosphate acyltransferase 2, mitochondrial (Gpat2, D3ZI76); 1-acylglycerol-3-phosphate O-acyltransferase 1; Lipin 2; Diacylglycerol O-acyltransferase 1 (Dgat1, Q9ERM3)

Metabolites
Anteisoheneicosanoyl-CoA; Anteisopentacosanoyl-CoA; Coenzyme A; DG(a-21:0/14:0/0:0); Dihydroxyacetone phosphate; Glycerol 3-phosphate; Hydrogen Ion; LPA(a-21:0/0:0); NAD; NADH; PA(a-21:0/14:0); Phosphate; TG(a-21:0/14:0/a-25:0); Tetradecanoyl-CoA; Water

Reactions and transport
1. NADH + Dihydroxyacetone phosphate + Hydrogen Ion => NAD + Glycerol 3-phosphate; enzyme: Glycerol-3-phosphate dehydrogenase [NAD(+)], cytoplasmic (Gpd1l)
2. Anteisoheneicosanoyl-CoA + Glycerol 3-phosphate => Coenzyme A + LPA(a-21:0/0:0); enzyme: Glycerol-3-phosphate acyltransferase 2, mitochondrial (Gpat2)
3. Transport: LPA(a-21:0/0:0) [Mitochondrial Outer Membrane] => LPA(a-21:0/0:0) [Endoplasmic Reticulum Membrane]
4. LPA(a-21:0/0:0) + Tetradecanoyl-CoA => Coenzyme A + PA(a-21:0/14:0); enzyme: 1-acylglycerol-3-phosphate O-acyltransferase 1
5. Water + PA(a-21:0/14:0) => DG(a-21:0/14:0/0:0) + Phosphate; enzyme: Lipin 2
6. DG(a-21:0/14:0/0:0) + Anteisopentacosanoyl-CoA => Coenzyme A + TG(a-21:0/14:0/a-25:0); enzyme: Diacylglycerol O-acyltransferase (Dgat1)

Linked pathways
Glycolysis via Dihydroxyacetone phosphate